Citric Acid Cycle in Escherichia coli (genome 562.55115)
Subsystem of BiGGr 562_55115, a genome-scale metabolic model of Escherichia coli (genome 562.55115). It holds 14 reactions and 22 genes.
The model file names no subsystems; reactions are grouped by the subsystem or pathway that their identifiers have in BiGG, VMH, KEGG or MetaCyc, so a group may be only a fragment of its pathway.

reaction | equation | compartment | EC | gene rule | PMID
FRD3: fumarate reductase | 2-demethylmenaquinol-8 + fumarate(2-) → 2-demethylmenaquinone-8 + succinate(2-) | cytosol | 1.3.99.1 | GDOOONCH_04062 and GDOOONCH_04061 and GDOOONCH_04063 and GDOOONCH_04064 | -
SUCOAS: succinyl-CoA synthetase (ADP-forming) | ATP(4-) + coenzyme A(4-) + succinate(2-) ⇌ ADP(3-) + phosphate + succinyl-CoA(5-) | cytosol | 6.2.1.5 | GDOOONCH_00693 and GDOOONCH_00692 | -
FUM: fumarase | fumarate(2-) + H2O ⇌ (S)-malate(2-) | cytosol | 4.2.1.2 | GDOOONCH_01558 or GDOOONCH_04028 or GDOOONCH_01557 | -
MDHi2: malate dehydrogenase | (S)-malate(2-) + NAD(1-) ⇌ hydron + NADH(2-) + oxaloacetate(2-) | cytosol | 1.1.1.299, 1.1.1.37 | GDOOONCH_03082 | -
CS: citrate synthase | acetyl-CoA(4-) + H2O + oxaloacetate(2-) → citrate(3-) + coenzyme A(4-) + hydron | cytosol | 2.3.3.1, 2.3.3.16, 2.3.3.3 | GDOOONCH_00684 | -
CITL: Citrate lyase | citrate(3-) → acetate + oxaloacetate(2-) | cytosol | 4.1.3.6 | GDOOONCH_00577 and (GDOOONCH_00580 and GDOOONCH_00579 and GDOOONCH_00578) | -
ACONTa_1: aconitase (half-reaction A, Citrate hydro-lyase) | citrate(3-) ⇌ cis-aconitate(3-) + H2O | cytosol | - | GDOOONCH_00117 or GDOOONCH_01250 | -
ACONTb: aconitase (half-reaction B, Isocitrate hydro-lyase) | cis-aconitate(3-) + H2O ⇌ isocitrate(3-) | cytosol | 4.2.1.3 | GDOOONCH_00117 or GDOOONCH_01250 | -
ICDHyr: isocitrate dehydrogenase (NADP) | isocitrate(3-) + NADP(3-) ⇌ 2-oxoglutarate(2-) + CO2 + NADPH(4-) | cytosol | 1.1.1.42 | GDOOONCH_01126 | -
AKGDH: 2-Oxogluterate dehydrogenase | 2-oxoglutarate(2-) + coenzyme A(4-) + NAD(1-) → CO2 + NADH(2-) + succinyl-CoA(5-) | cytosol | 1.2.1.52, 1.2.4.2, 1.8.1.4 | GDOOONCH_00691 and GDOOONCH_00115 and GDOOONCH_00690 | -
MDH3: Malate dehydrogenase (menaquinone 8 as acceptor) | (S)-malate(2-) + menaquinone-8 → menaquinol-8 + oxaloacetate(2-) | cytosol | - | GDOOONCH_02102 | -
FRD2: fumarate reductase | fumarate(2-) + menaquinol-8 → menaquinone-8 + succinate(2-) | cytosol | - | GDOOONCH_04062 and GDOOONCH_04061 and GDOOONCH_04063 and GDOOONCH_04064 | -
MDH2: Malate dehydrogenase (ubiquinone 8 as acceptor) | (S)-malate(2-) + ubiquinone-8 → oxaloacetate(2-) + ubiquinol-8 | cytosol | - | GDOOONCH_02102 | -
MOX: malate oxidase | (S)-malate(2-) + dioxygen → hydrogen peroxide + oxaloacetate(2-) | cytosol | 1.1.5.4 | - | -